modelSCE_Hemoglobin (edkerk/pcSecYeastSpecies): Transport (part 32 of 43)
Organism: Saccharomyces cerevisiae S288C
9744 reactions and 290 genes.
The model file names no subsystems; reactions are grouped by the subsystem or pathway that their identifiers have in BiGG, VMH, KEGG or MetaCyc, so a group may be only a fragment of its pathway.

- H2O [cytoplasm] + GTP [cytoplasm] + YNR072W_mature [Golgi] → H+ [cytoplasm] + phosphate [cytoplasm] + GDP [cytoplasm] + YNR072W_folding [cell envelope]. YNR072W mature LDSV Arf1p Sec3p Sec5p Sec6p Sec8p Sec10p Sec15p Exo70p Exo84p Sec4p Chc1p Clc1p, no gene assigned.
- YNR072W_folding [cell envelope] → r_1134_14_complex [cytoplasm]. r_1134_14_complex_formation, no gene assigned.
- YNR072W_folding [cell envelope] → r_1139_14_complex [cytoplasm]. r_1139_14_complex_formation, no gene assigned.
- YNR072W_folding [cell envelope] → r_1166_18_complex [cytoplasm]. r_1166_18_complex_formation, no gene assigned.
- YNR072W_folding [cell envelope] → r_1717_4_fwd_complex [cytoplasm]. r_1717_4_fwd_complex_formation, no gene assigned.
- YNR072W_folding [cell envelope] → r_1717_4_rvs_complex [cytoplasm]. r_1717_4_rvs_complex_formation, no gene assigned.
- YNR072W_folding [cell envelope] → r_1908_4_fwd_complex [cytoplasm]. r_1908_4_fwd_complex_formation, no gene assigned.
- YNR072W_folding [cell envelope] → r_1908_4_rvs_complex [cytoplasm]. r_1908_4_rvs_complex_formation, no gene assigned.
- YNR072W_folding [cell envelope] → r_1910_14_fwd_complex [cytoplasm]. r_1910_14_fwd_complex_formation, no gene assigned.
- YNR072W_folding [cell envelope] → r_1910_14_rvs_complex [cytoplasm]. r_1910_14_rvs_complex_formation, no gene assigned.
- YNR072W_folding [cell envelope] → r_4395_14_fwd_complex [cytoplasm]. r_4395_14_fwd_complex_formation, no gene assigned.
- YNR072W_folding [cell envelope] → r_4395_14_rvs_complex [cytoplasm]. r_4395_14_rvs_complex_formation, no gene assigned.
- H2O [cytoplasm] + YOL011W_translocate_3 [cytoplasm] → YOL011W [endoplasmic reticulum] + YOL011W_sp [endoplasmic reticulum]. YOL011W Signal peptidase, no gene assigned.
- YOL011W_sp [endoplasmic reticulum] → YOL011W_sp [cytoplasm]. YOL011W_export sp to cytosol, no gene assigned.
- YOL011W_GPI_G1 [endoplasmic reticulum] → palmitate [endoplasmic reticulum membrane] + YOL011W_GPI_G2 [endoplasmic reticulum]. YOL011W_GPI_removes the acyl chain from the inositol_Bst1p, no gene assigned.
- 8 Ubiquitin_for_Transfer [cytoplasm] + YOL011W_GPI_G6_M9_misf_G5 [endoplasmic reticulum] → 8 Ubiquitin [cytoplasm] + YOL011W_GPI_G6_M9_misf_G6 [cytoplasm]. YOL011W_GPI_G6_M9_Survaliancecplx formation of misfoled protein_Yos9p_Hrd1p_Hrd3p, no gene assigned.
- YOL011W_GPI_G6_M9_misf_G6 [cytoplasm] → 28 N-acetyl-alpha-D-glucosamine 1-phosphate [cytoplasm] + 98 D-mannose [endoplasmic reticulum] + YOL011W_misfolding [cytoplasm]. YOL011W GPI G6 M9 ERAD sec Dsk2p Rad23p Png1p Uba1p complex, no gene assigned.
- YOL011W_GPI_G6_M8_GPI_G1_COP [endoplasmic reticulum] → YOL011W_GPI_G6_M8_GPI_G2_COP [cytoplasm]. YOL011W_GPI_G6_M8_COPII_GPI_ERGLB_Sec13p_Sec31p_Sec16p_Sed4p_Sec5p_Sec17p COPII formation, no gene assigned.
- H2O [cytoplasm] + GTP [cytoplasm] + YOL011W_GPI_G6_M8_GPI_G2_COP [cytoplasm] → H+ [cytoplasm] + phosphate [cytoplasm] + GDP [cytoplasm] + YOL011W_GPI_G6_M8 [Golgi]. YOL011W_GPI_G6_M8_COPII_GPI_ERGLB_Ypt1p_Uso1p_bug1p_Bet3p_Bet5p_Trs20p_Trs23p_Trs31p_Trs33p COPII fusion, no gene assigned.
- H2O [cytoplasm] + GTP [cytoplasm] + YOL011W_GPI_G6_M8_GNG_G4_mature [Golgi] → H+ [cytoplasm] + phosphate [cytoplasm] + GDP [cytoplasm] + YOL011W_folding [cell envelope]. YOL011W GPI G6 M8 GNG G4 mature LDSV Arf1p Sec3p Sec5p Sec6p Sec8p Sec10p Sec15p Exo70p Exo84p Sec4p Chc1p Clc1p, no gene assigned.
- YOL011W_folding [cell envelope] → r_3058_2_complex [cytoplasm]. r_3058_2_complex_formation, no gene assigned.
- YOL011W_folding [cell envelope] → r_3059_2_complex [cytoplasm]. r_3059_2_complex_formation, no gene assigned.
- YOL011W_folding [cell envelope] → r_3060_2_complex [cytoplasm]. r_3060_2_complex_formation, no gene assigned.
- YOL011W_folding [cell envelope] → r_3061_2_complex [cytoplasm]. r_3061_2_complex_formation, no gene assigned.
- YOL011W_folding [cell envelope] → r_3062_2_complex [cytoplasm]. r_3062_2_complex_formation, no gene assigned.
- YOL011W_folding [cell envelope] → r_3063_2_complex [cytoplasm]. r_3063_2_complex_formation, no gene assigned.
- YOL011W_folding [cell envelope] → r_3064_2_complex [cytoplasm]. r_3064_2_complex_formation, no gene assigned.
- YOL011W_folding [cell envelope] → r_3065_2_complex [cytoplasm]. r_3065_2_complex_formation, no gene assigned.
- YOL011W_folding [cell envelope] → r_3066_2_complex [cytoplasm]. r_3066_2_complex_formation, no gene assigned.
- YOL011W_folding [cell envelope] → r_3067_2_complex [cytoplasm]. r_3067_2_complex_formation, no gene assigned.
- YOL011W_folding [cell envelope] → r_3068_2_complex [cytoplasm]. r_3068_2_complex_formation, no gene assigned.
- YOL011W_folding [cell envelope] → r_3069_2_complex [cytoplasm]. r_3069_2_complex_formation, no gene assigned.
- YOL011W_folding [cell envelope] → r_3070_complex [cytoplasm]. r_3070_complex_formation, no gene assigned.
- YOL011W_folding [cell envelope] → r_3071_complex [cytoplasm]. r_3071_complex_formation, no gene assigned.
- YOL011W_folding [cell envelope] → r_3072_complex [cytoplasm]. r_3072_complex_formation, no gene assigned.
- YOL011W_folding [cell envelope] → r_3073_complex [cytoplasm]. r_3073_complex_formation, no gene assigned.
- YOL011W_folding [cell envelope] → r_3074_complex [cytoplasm]. r_3074_complex_formation, no gene assigned.
- YOL011W_folding [cell envelope] → r_3075_complex [cytoplasm]. r_3075_complex_formation, no gene assigned.
- YOL011W_folding [cell envelope] → r_3076_complex [cytoplasm]. r_3076_complex_formation, no gene assigned.
- YOL011W_folding [cell envelope] → r_3077_complex [cytoplasm]. r_3077_complex_formation, no gene assigned.
- YOL011W_folding [cell envelope] → r_3078_complex [cytoplasm]. r_3078_complex_formation, no gene assigned.
- YOL011W_folding [cell envelope] → r_3079_complex [cytoplasm]. r_3079_complex_formation, no gene assigned.
- YOL011W_folding [cell envelope] → r_3080_complex [cytoplasm]. r_3080_complex_formation, no gene assigned.
- YOL011W_folding [cell envelope] → r_3081_complex [cytoplasm]. r_3081_complex_formation, no gene assigned.
- 15 H2O [cytoplasm] + 15 ATP [cytoplasm] + YOL020W_translocate_3 [cytoplasm] → 15 H+ [cytoplasm] + 15 phosphate [cytoplasm] + 15 ADP [cytoplasm] + YOL020W [endoplasmic reticulum]. YOL020W_Post_translation_PSTA_sec_BIP_NEFS_complex, no gene assigned.
- 8 Ubiquitin_for_Transfer [cytoplasm] + YOL020W_misf_G5 [endoplasmic reticulum] → 8 Ubiquitin [cytoplasm] + YOL020W_misf_G6 [cytoplasm]. YOL020W_Survaliancecplx formation of misfoled protein_Yos9p_Hrd1p_Hrd3p, no gene assigned.
- YOL020W_COP_coated [endoplasmic reticulum] → YOL020W_COP_coated [cytoplasm]. YOL020W_COPII_common_ERGLA_Sec12p_Sar1p_Sec23p_Sec24p_Erv29p COPII formation, no gene assigned.
- H2O [cytoplasm] + GTP [cytoplasm] + YOL020W_COP_coated [cytoplasm] → H+ [cytoplasm] + phosphate [cytoplasm] + GDP [cytoplasm] + YOL020W [Golgi]. YOL020W_COPII_common_ERGLA_Ypt1p_Uso1p_bug1p_Bet3p_Bet5p_Trs20p_Trs23p_Trs31p_Trs33p COPII fusion, no gene assigned.
- H2O [cytoplasm] + GTP [cytoplasm] + YOL020W_mature [Golgi] → H+ [cytoplasm] + phosphate [cytoplasm] + GDP [cytoplasm] + YOL020W_folding [cell envelope]. YOL020W mature LDSV Arf1p Sec3p Sec5p Sec6p Sec8p Sec10p Sec15p Exo70p Exo84p Sec4p Chc1p Clc1p, no gene assigned.
- YOL020W_folding [cell envelope] → r_1173_3_fwd_complex [cytoplasm]. r_1173_3_fwd_complex_formation, no gene assigned.
- YOL020W_folding [cell envelope] → r_1173_3_rvs_complex [cytoplasm]. r_1173_3_rvs_complex_formation, no gene assigned.
- YOL020W_folding [cell envelope] → r_1183_5_fwd_complex [cytoplasm]. r_1183_5_fwd_complex_formation, no gene assigned.
- YOL020W_folding [cell envelope] → r_1183_5_rvs_complex [cytoplasm]. r_1183_5_rvs_complex_formation, no gene assigned.
- YOL020W_folding [cell envelope] → r_1192_7_fwd_complex [cytoplasm]. r_1192_7_fwd_complex_formation, no gene assigned.
- YOL020W_folding [cell envelope] → r_1192_7_rvs_complex [cytoplasm]. r_1192_7_rvs_complex_formation, no gene assigned.
- YOL020W_folding [cell envelope] → r_1215_5_fwd_complex [cytoplasm]. r_1215_5_fwd_complex_formation, no gene assigned.
- YOL020W_folding [cell envelope] → r_1215_5_rvs_complex [cytoplasm]. r_1215_5_rvs_complex_formation, no gene assigned.
- YOL020W_folding [cell envelope] → r_1219_5_fwd_complex [cytoplasm]. r_1219_5_fwd_complex_formation, no gene assigned.
- YOL020W_folding [cell envelope] → r_1219_5_rvs_complex [cytoplasm]. r_1219_5_rvs_complex_formation, no gene assigned.
- YOL020W_folding [cell envelope] → r_1223_6_fwd_complex [cytoplasm]. r_1223_6_fwd_complex_formation, no gene assigned.
- YOL020W_folding [cell envelope] → r_1223_6_rvs_complex [cytoplasm]. r_1223_6_rvs_complex_formation, no gene assigned.
- YOL033W_peptide [cytoplasm] → YOL033W_peptide [mitochondrion]. Importing YOL033W into m, no gene assigned.
- YOL033W_subunit [mitochondrion] → YOL033W_subunit [cytoplasm]. export YOL033W subunit from m, no gene assigned.
- YOL052C_peptide [cytoplasm] → YOL052C_peptide [nucleus]. Importing YOL052C into n, no gene assigned.
- YOL052C_subunit [nucleus] → YOL052C_subunit [cytoplasm]. export YOL052C subunit from n, no gene assigned.
- 10 H2O [cytoplasm] + 10 ATP [cytoplasm] + YOL065C_translocate_3 [cytoplasm] → 10 H+ [cytoplasm] + 10 phosphate [cytoplasm] + 10 ADP [cytoplasm] + YOL065C [endoplasmic reticulum]. YOL065C_Post_translation_PSTA_sec_BIP_NEFS_complex, no gene assigned.
- 8 Ubiquitin_for_Transfer [cytoplasm] + YOL065C_misf_G5 [endoplasmic reticulum] → 8 Ubiquitin [cytoplasm] + YOL065C_misf_G6 [cytoplasm]. YOL065C_Survaliancecplx formation of misfoled protein_Yos9p_Hrd1p_Hrd3p, no gene assigned.
- YOL065C_COP_coated [endoplasmic reticulum] → YOL065C_COP_coated [cytoplasm]. YOL065C_COPII_common_ERGLA_Sec12p_Sar1p_Sec23p_Sec24p_Erv29p COPII formation, no gene assigned.
- H2O [cytoplasm] + GTP [cytoplasm] + YOL065C_COP_coated [cytoplasm] → H+ [cytoplasm] + phosphate [cytoplasm] + GDP [cytoplasm] + YOL065C [Golgi]. YOL065C_COPII_common_ERGLA_Ypt1p_Uso1p_bug1p_Bet3p_Bet5p_Trs20p_Trs23p_Trs31p_Trs33p COPII fusion, no gene assigned.
- 2 H2O [cytoplasm] + 2 GTP [cytoplasm] + YOL065C_mature [Golgi] → 2 H+ [cytoplasm] + 2 phosphate [cytoplasm] + 2 GDP [cytoplasm] + YOL065C_mature_COPI_G1 [cytoplasm]. YOL065C mature GLER COPI formation Arf1p Gea1p Gea2p Rer1p Erd2p Cop1p Sec26p Sec27p Sec21p Ret2p Sec28p Ret3p, no gene assigned.
- YOL065C_mature_COPI_G1 [cytoplasm] → YOL065C_mature [endoplasmic reticulum]. YOL065C mature GLER COPI uncoating and fission Rer1p Ret2p Cop1p Sec27p Sec21p Bet1p, no gene assigned.
- YOL065C_mature [endoplasmic reticulum] → YOL065C_folding [endoplasmic reticulum membrane]. YOL065C_mature_GLER3_final demand, no gene assigned.
- YOL065C_folding [endoplasmic reticulum membrane] → r_3208_complex [cytoplasm]. r_3208_complex_formation, no gene assigned.
- YOL065C_folding [endoplasmic reticulum membrane] → r_3209_complex [cytoplasm]. r_3209_complex_formation, no gene assigned.
- YOL065C_folding [endoplasmic reticulum membrane] → r_3210_complex [cytoplasm]. r_3210_complex_formation, no gene assigned.
- YOL065C_folding [endoplasmic reticulum membrane] → r_3211_complex [cytoplasm]. r_3211_complex_formation, no gene assigned.
- YOL065C_folding [endoplasmic reticulum membrane] → r_3212_complex [cytoplasm]. r_3212_complex_formation, no gene assigned.
- YOL065C_folding [endoplasmic reticulum membrane] → r_3213_complex [cytoplasm]. r_3213_complex_formation, no gene assigned.
- YOL065C_folding [endoplasmic reticulum membrane] → r_3214_complex [cytoplasm]. r_3214_complex_formation, no gene assigned.
- YOL065C_folding [endoplasmic reticulum membrane] → r_3215_complex [cytoplasm]. r_3215_complex_formation, no gene assigned.
- YOL068C_peptide [cytoplasm] → YOL068C_peptide [nucleus]. Importing YOL068C into n, no gene assigned.
- YOL068C_subunit [nucleus] → YOL068C_subunit [cytoplasm]. export YOL068C subunit from n, no gene assigned.
- 32 H2O [cytoplasm] + 32 ATP [cytoplasm] + YOL075C_translocate_3 [cytoplasm] → 32 H+ [cytoplasm] + 32 phosphate [cytoplasm] + 32 ADP [cytoplasm] + YOL075C [endoplasmic reticulum]. YOL075C_Post_translation_PSTA_sec_BIP_NEFS_complex, no gene assigned.
- 8 Ubiquitin_for_Transfer [cytoplasm] + YOL075C_M9_misf_G5 [endoplasmic reticulum] → 8 Ubiquitin [cytoplasm] + YOL075C_M9_misf_G6 [cytoplasm]. YOL075C_M9_Survaliancecplx formation of misfoled protein_Yos9p_Hrd1p_Hrd3p, no gene assigned.
- YOL075C_M9_misf_G6 [cytoplasm] → 18 N-acetyl-alpha-D-glucosamine 1-phosphate [cytoplasm] + 63 D-mannose [endoplasmic reticulum] + YOL075C_misfolding [cytoplasm]. YOL075C M9 ERAD sec Dsk2p Rad23p Png1p Uba1p complex, no gene assigned.
- YOL075C_M8_COP_coated [endoplasmic reticulum] → YOL075C_M8_COP_coated [cytoplasm]. YOL075C_M8_COPII_common_ERGLA_Sec12p_Sar1p_Sec23p_Sec24p_Erv29p COPII formation, no gene assigned.
- H2O [cytoplasm] + GTP [cytoplasm] + YOL075C_M8_COP_coated [cytoplasm] → H+ [cytoplasm] + phosphate [cytoplasm] + GDP [cytoplasm] + YOL075C_M8 [Golgi]. YOL075C_M8_COPII_common_ERGLA_Ypt1p_Uso1p_bug1p_Bet3p_Bet5p_Trs20p_Trs23p_Trs31p_Trs33p COPII fusion, no gene assigned.
- H2O [cytoplasm] + GTP [cytoplasm] + YOL075C_M8_GNG_G4_mature [Golgi] → H+ [cytoplasm] + phosphate [cytoplasm] + GDP [cytoplasm] + YOL075C_folding [cell envelope]. YOL075C M8 GNG G4 mature LDSV Arf1p Sec3p Sec5p Sec6p Sec8p Sec10p Sec15p Exo70p Exo84p Sec4p Chc1p Clc1p, no gene assigned.
- YOL075C_folding [cell envelope] → r_4225_2_fwd_complex [cytoplasm]. r_4225_2_fwd_complex_formation, no gene assigned.
- YOL075C_folding [cell envelope] → r_4225_2_rvs_complex [cytoplasm]. r_4225_2_rvs_complex_formation, no gene assigned.
- YOL077W_A_peptide [cytoplasm] → YOL077W_A_peptide [mitochondrion]. Importing YOL077W_A into m, no gene assigned.
- YOL077W_A_subunit [mitochondrion] → YOL077W_A_subunit [cytoplasm]. export YOL077W_A subunit from m, no gene assigned.
- 8 H2O [cytoplasm] + 8 ATP [cytoplasm] + YOL092W_translocate_3 [cytoplasm] → 8 H+ [cytoplasm] + 8 phosphate [cytoplasm] + 8 ADP [cytoplasm] + YOL092W [endoplasmic reticulum]. YOL092W_Post_translation_PSTA_sec_BIP_NEFS_complex, no gene assigned.
- 8 Ubiquitin_for_Transfer [cytoplasm] + YOL092W_M9_misf_G5 [endoplasmic reticulum] → 8 Ubiquitin [cytoplasm] + YOL092W_M9_misf_G6 [cytoplasm]. YOL092W_M9_Survaliancecplx formation of misfoled protein_Yos9p_Hrd1p_Hrd3p, no gene assigned.
- YOL092W_M9_misf_G6 [cytoplasm] → 6 N-acetyl-alpha-D-glucosamine 1-phosphate [cytoplasm] + 21 D-mannose [endoplasmic reticulum] + YOL092W_misfolding [cytoplasm]. YOL092W M9 ERAD sec Dsk2p Rad23p Png1p Uba1p complex, no gene assigned.
- YOL092W_M8_COP_coated [endoplasmic reticulum] → YOL092W_M8_COP_coated [cytoplasm]. YOL092W_M8_COPII_common_ERGLA_Sec12p_Sar1p_Sec23p_Sec24p_Erv29p COPII formation, no gene assigned.
- H2O [cytoplasm] + GTP [cytoplasm] + YOL092W_M8_COP_coated [cytoplasm] → H+ [cytoplasm] + phosphate [cytoplasm] + GDP [cytoplasm] + YOL092W_M8 [Golgi]. YOL092W_M8_COPII_common_ERGLA_Ypt1p_Uso1p_bug1p_Bet3p_Bet5p_Trs20p_Trs23p_Trs31p_Trs33p COPII fusion, no gene assigned.
- 4 H2O [cytoplasm] + 4 GTP [cytoplasm] + YOL092W_M8_GNG_G4_mature [Golgi] → 4 H+ [cytoplasm] + 4 phosphate [cytoplasm] + 4 GDP [cytoplasm] + YOL092W_folding [vacuolar membrane]. YOL092W_M8_GNG_G4_mature_Direct vacuol transit pathway_Apl6p_Aps3p_Apm3p_Apl5p_Vam3p_Clc1p_Chc1p_Arf1p_Swa2p_Vps1p, no gene assigned.
- YOL092W_folding [vacuolar membrane] → r_1185_1_complex [cytoplasm]. r_1185_1_complex_formation, no gene assigned.
- YOL092W_folding [vacuolar membrane] → r_1200_1_complex [cytoplasm]. r_1200_1_complex_formation, no gene assigned.
- YOL092W_folding [vacuolar membrane] → r_1212_1_complex [cytoplasm]. r_1212_1_complex_formation, no gene assigned.
- YOL096C_peptide [cytoplasm] → YOL096C_peptide [mitochondrion]. Importing YOL096C into m, no gene assigned.
- YOL096C_subunit [mitochondrion] → YOL096C_subunit [cytoplasm]. export YOL096C subunit from m, no gene assigned.
- 15 H2O [cytoplasm] + 15 ATP [cytoplasm] + YOL103W_translocate_3 [cytoplasm] → 15 H+ [cytoplasm] + 15 phosphate [cytoplasm] + 15 ADP [cytoplasm] + YOL103W [endoplasmic reticulum]. YOL103W_Post_translation_PSTA_sec_BIP_NEFS_complex, no gene assigned.
- 8 Ubiquitin_for_Transfer [cytoplasm] + YOL103W_M9_misf_G5 [endoplasmic reticulum] → 8 Ubiquitin [cytoplasm] + YOL103W_M9_misf_G6 [cytoplasm]. YOL103W_M9_Survaliancecplx formation of misfoled protein_Yos9p_Hrd1p_Hrd3p, no gene assigned.
- YOL103W_M9_misf_G6 [cytoplasm] → 2 N-acetyl-alpha-D-glucosamine 1-phosphate [cytoplasm] + 7 D-mannose [endoplasmic reticulum] + YOL103W_misfolding [cytoplasm]. YOL103W M9 ERAD sec Dsk2p Rad23p Png1p Uba1p complex, no gene assigned.
- YOL103W_M8_COP_coated [endoplasmic reticulum] → YOL103W_M8_COP_coated [cytoplasm]. YOL103W_M8_COPII_common_ERGLA_Sec12p_Sar1p_Sec23p_Sec24p_Erv29p COPII formation, no gene assigned.
- H2O [cytoplasm] + GTP [cytoplasm] + YOL103W_M8_COP_coated [cytoplasm] → H+ [cytoplasm] + phosphate [cytoplasm] + GDP [cytoplasm] + YOL103W_M8 [Golgi]. YOL103W_M8_COPII_common_ERGLA_Ypt1p_Uso1p_bug1p_Bet3p_Bet5p_Trs20p_Trs23p_Trs31p_Trs33p COPII fusion, no gene assigned.
- H2O [cytoplasm] + GTP [cytoplasm] + YOL103W_M8_GNG_G4_mature [Golgi] → H+ [cytoplasm] + phosphate [cytoplasm] + GDP [cytoplasm] + YOL103W_folding [cell envelope]. YOL103W M8 GNG G4 mature LDSV Arf1p Sec3p Sec5p Sec6p Sec8p Sec10p Sec15p Exo70p Exo84p Sec4p Chc1p Clc1p, no gene assigned.
- YOL103W_folding [cell envelope] → r_1177_2_complex [cytoplasm]. r_1177_2_complex_formation, no gene assigned.
- 14 H2O [cytoplasm] + 14 ATP [cytoplasm] + YOL122C_translocate_3 [cytoplasm] → 14 H+ [cytoplasm] + 14 phosphate [cytoplasm] + 14 ADP [cytoplasm] + YOL122C [endoplasmic reticulum]. YOL122C_Post_translation_PSTA_sec_BIP_NEFS_complex, no gene assigned.
- 8 Ubiquitin_for_Transfer [cytoplasm] + YOL122C_misf_G5 [endoplasmic reticulum] → 8 Ubiquitin [cytoplasm] + YOL122C_misf_G6 [cytoplasm]. YOL122C_Survaliancecplx formation of misfoled protein_Yos9p_Hrd1p_Hrd3p, no gene assigned.
- YOL122C_COP_coated [endoplasmic reticulum] → YOL122C_COP_coated [cytoplasm]. YOL122C_COPII_common_ERGLA_Sec12p_Sar1p_Sec23p_Sec24p_Erv29p COPII formation, no gene assigned.
- H2O [cytoplasm] + GTP [cytoplasm] + YOL122C_COP_coated [cytoplasm] → H+ [cytoplasm] + phosphate [cytoplasm] + GDP [cytoplasm] + YOL122C [Golgi]. YOL122C_COPII_common_ERGLA_Ypt1p_Uso1p_bug1p_Bet3p_Bet5p_Trs20p_Trs23p_Trs31p_Trs33p COPII fusion, no gene assigned.
- H2O [cytoplasm] + GTP [cytoplasm] + YOL122C_mature [Golgi] → H+ [cytoplasm] + phosphate [cytoplasm] + GDP [cytoplasm] + YOL122C_folding [cell envelope]. YOL122C mature LDSV Arf1p Sec3p Sec5p Sec6p Sec8p Sec10p Sec15p Exo70p Exo84p Sec4p Chc1p Clc1p, no gene assigned.
- YOL122C_folding [cell envelope] → r_4587_fwd_complex [cytoplasm]. r_4587_fwd_complex_formation, no gene assigned.
- YOL122C_folding [cell envelope] → r_4587_rvs_complex [cytoplasm]. r_4587_rvs_complex_formation, no gene assigned.
- YOL122C_folding [cell envelope] → r_4589_fwd_complex [cytoplasm]. r_4589_fwd_complex_formation, no gene assigned.
- YOL122C_folding [cell envelope] → r_4589_rvs_complex [cytoplasm]. r_4589_rvs_complex_formation, no gene assigned.
- 22 H2O [cytoplasm] + 22 ATP [cytoplasm] + YOL130W_translocate_3 [cytoplasm] → 22 H+ [cytoplasm] + 22 phosphate [cytoplasm] + 22 ADP [cytoplasm] + YOL130W [endoplasmic reticulum]. YOL130W_Post_translation_PSTA_sec_BIP_NEFS_complex, no gene assigned.
- 8 Ubiquitin_for_Transfer [cytoplasm] + YOL130W_misf_G5 [endoplasmic reticulum] → 8 Ubiquitin [cytoplasm] + YOL130W_misf_G6 [cytoplasm]. YOL130W_Survaliancecplx formation of misfoled protein_Yos9p_Hrd1p_Hrd3p, no gene assigned.
- YOL130W_COP_coated [endoplasmic reticulum] → YOL130W_COP_coated [cytoplasm]. YOL130W_COPII_common_ERGLA_Sec12p_Sar1p_Sec23p_Sec24p_Erv29p COPII formation, no gene assigned.
- H2O [cytoplasm] + GTP [cytoplasm] + YOL130W_COP_coated [cytoplasm] → H+ [cytoplasm] + phosphate [cytoplasm] + GDP [cytoplasm] + YOL130W [Golgi]. YOL130W_COPII_common_ERGLA_Ypt1p_Uso1p_bug1p_Bet3p_Bet5p_Trs20p_Trs23p_Trs31p_Trs33p COPII fusion, no gene assigned.
- H2O [cytoplasm] + GTP [cytoplasm] + YOL130W_mature [Golgi] → H+ [cytoplasm] + phosphate [cytoplasm] + GDP [cytoplasm] + YOL130W_folding [cell envelope]. YOL130W mature LDSV Arf1p Sec3p Sec5p Sec6p Sec8p Sec10p Sec15p Exo70p Exo84p Sec4p Chc1p Clc1p, no gene assigned.
- YOL130W_folding [cell envelope] → r_4592_2_fwd_complex [cytoplasm]. r_4592_2_fwd_complex_formation, no gene assigned.
- YOL130W_folding [cell envelope] → r_4592_2_rvs_complex [cytoplasm]. r_4592_2_rvs_complex_formation, no gene assigned.
- YOL140W_peptide [cytoplasm] → YOL140W_peptide [mitochondrion]. Importing YOL140W into m, no gene assigned.
- YOL140W_subunit [mitochondrion] → YOL140W_subunit [cytoplasm]. export YOL140W subunit from m, no gene assigned.
- YOL143C_peptide [cytoplasm] → YOL143C_peptide [nucleus]. Importing YOL143C into n, no gene assigned.
- YOL143C_subunit [nucleus] → YOL143C_subunit [cytoplasm]. export YOL143C subunit from n, no gene assigned.
- 16 H2O [cytoplasm] + 16 ATP [cytoplasm] + YOL152W_translocate_3 [cytoplasm] → 16 H+ [cytoplasm] + 16 phosphate [cytoplasm] + 16 ADP [cytoplasm] + YOL152W [endoplasmic reticulum]. YOL152W_Post_translation_PSTA_sec_BIP_NEFS_complex, no gene assigned.
- 8 Ubiquitin_for_Transfer [cytoplasm] + YOL152W_misf_G5 [endoplasmic reticulum] → 8 Ubiquitin [cytoplasm] + YOL152W_misf_G6 [cytoplasm]. YOL152W_Survaliancecplx formation of misfoled protein_Yos9p_Hrd1p_Hrd3p, no gene assigned.
- YOL152W_COP_coated [endoplasmic reticulum] → YOL152W_COP_coated [cytoplasm]. YOL152W_COPII_common_ERGLA_Sec12p_Sar1p_Sec23p_Sec24p_Erv29p COPII formation, no gene assigned.
- H2O [cytoplasm] + GTP [cytoplasm] + YOL152W_COP_coated [cytoplasm] → H+ [cytoplasm] + phosphate [cytoplasm] + GDP [cytoplasm] + YOL152W [Golgi]. YOL152W_COPII_common_ERGLA_Ypt1p_Uso1p_bug1p_Bet3p_Bet5p_Trs20p_Trs23p_Trs31p_Trs33p COPII fusion, no gene assigned.
- H2O [cytoplasm] + GTP [cytoplasm] + YOL152W_mature [Golgi] → H+ [cytoplasm] + phosphate [cytoplasm] + GDP [cytoplasm] + YOL152W_folding [cell envelope]. YOL152W mature LDSV Arf1p Sec3p Sec5p Sec6p Sec8p Sec10p Sec15p Exo70p Exo84p Sec4p Chc1p Clc1p, no gene assigned.
- YOL152W_folding [cell envelope] → r_4275_5_fwd_complex [cytoplasm]. r_4275_5_fwd_complex_formation, no gene assigned.
- YOL152W_folding [cell envelope] → r_4275_5_rvs_complex [cytoplasm]. r_4275_5_rvs_complex_formation, no gene assigned.
- 14 H2O [cytoplasm] + 14 ATP [cytoplasm] + YOL156W_translocate_3 [cytoplasm] → 14 H+ [cytoplasm] + 14 phosphate [cytoplasm] + 14 ADP [cytoplasm] + YOL156W [endoplasmic reticulum]. YOL156W_Post_translation_PSTA_sec_BIP_NEFS_complex, no gene assigned.
- 8 Ubiquitin_for_Transfer [cytoplasm] + YOL156W_M9_misf_G5 [endoplasmic reticulum] → 8 Ubiquitin [cytoplasm] + YOL156W_M9_misf_G6 [cytoplasm]. YOL156W_M9_Survaliancecplx formation of misfoled protein_Yos9p_Hrd1p_Hrd3p, no gene assigned.
- YOL156W_M9_misf_G6 [cytoplasm] → 4 N-acetyl-alpha-D-glucosamine 1-phosphate [cytoplasm] + 14 D-mannose [endoplasmic reticulum] + YOL156W_misfolding [cytoplasm]. YOL156W M9 ERAD sec Dsk2p Rad23p Png1p Uba1p complex, no gene assigned.
- YOL156W_M8_COP_coated [endoplasmic reticulum] → YOL156W_M8_COP_coated [cytoplasm]. YOL156W_M8_COPII_common_ERGLA_Sec12p_Sar1p_Sec23p_Sec24p_Erv29p COPII formation, no gene assigned.
- H2O [cytoplasm] + GTP [cytoplasm] + YOL156W_M8_COP_coated [cytoplasm] → H+ [cytoplasm] + phosphate [cytoplasm] + GDP [cytoplasm] + YOL156W_M8 [Golgi]. YOL156W_M8_COPII_common_ERGLA_Ypt1p_Uso1p_bug1p_Bet3p_Bet5p_Trs20p_Trs23p_Trs31p_Trs33p COPII fusion, no gene assigned.
- H2O [cytoplasm] + GTP [cytoplasm] + YOL156W_M8_GNG_G4_mature [Golgi] → H+ [cytoplasm] + phosphate [cytoplasm] + GDP [cytoplasm] + YOL156W_folding [cell envelope]. YOL156W M8 GNG G4 mature LDSV Arf1p Sec3p Sec5p Sec6p Sec8p Sec10p Sec15p Exo70p Exo84p Sec4p Chc1p Clc1p, no gene assigned.
- YOL156W_folding [cell envelope] → r_1134_15_complex [cytoplasm]. r_1134_15_complex_formation, no gene assigned.
- YOL156W_folding [cell envelope] → r_1135_6_complex [cytoplasm]. r_1135_6_complex_formation, no gene assigned.
- YOL156W_folding [cell envelope] → r_1139_15_complex [cytoplasm]. r_1139_15_complex_formation, no gene assigned.
- YOL156W_folding [cell envelope] → r_1166_19_complex [cytoplasm]. r_1166_19_complex_formation, no gene assigned.
- YOL156W_folding [cell envelope] → r_1910_15_fwd_complex [cytoplasm]. r_1910_15_fwd_complex_formation, no gene assigned.
- YOL156W_folding [cell envelope] → r_1910_15_rvs_complex [cytoplasm]. r_1910_15_rvs_complex_formation, no gene assigned.
- YOL156W_folding [cell envelope] → r_4395_15_fwd_complex [cytoplasm]. r_4395_15_fwd_complex_formation, no gene assigned.
- YOL156W_folding [cell envelope] → r_4395_15_rvs_complex [cytoplasm]. r_4395_15_rvs_complex_formation, no gene assigned.
- 14 H2O [cytoplasm] + 14 ATP [cytoplasm] + YOR002W_translocate_3 [cytoplasm] → 14 H+ [cytoplasm] + 14 phosphate [cytoplasm] + 14 ADP [cytoplasm] + YOR002W [endoplasmic reticulum]. YOR002W_Post_translation_PSTA_sec_BIP_NEFS_complex, no gene assigned.
- 8 Ubiquitin_for_Transfer [cytoplasm] + YOR002W_misf_G5 [endoplasmic reticulum] → 8 Ubiquitin [cytoplasm] + YOR002W_misf_G6 [cytoplasm]. YOR002W_ERADM_sec_Sbh1p_Sss1p_Ssh1p_Cdc48p_Ubx2p_Ufd1p_Npl4p_complex, no gene assigned.
- YOR002W_COP_coated [endoplasmic reticulum] → YOR002W_COP_coated [cytoplasm]. YOR002W_COPII_common_ERGLA_Sec12p_Sar1p_Sec23p_Sec24p_Erv29p COPII formation, no gene assigned.
- H2O [cytoplasm] + GTP [cytoplasm] + YOR002W_COP_coated [cytoplasm] → H+ [cytoplasm] + phosphate [cytoplasm] + GDP [cytoplasm] + YOR002W [Golgi]. YOR002W_COPII_common_ERGLA_Ypt1p_Uso1p_bug1p_Bet3p_Bet5p_Trs20p_Trs23p_Trs31p_Trs33p COPII fusion, no gene assigned.
- 2 H2O [cytoplasm] + 2 GTP [cytoplasm] + YOR002W_mature [Golgi] → 2 H+ [cytoplasm] + 2 phosphate [cytoplasm] + 2 GDP [cytoplasm] + YOR002W_mature_COPI_G1 [cytoplasm]. YOR002W mature GLER COPI formation Arf1p Gea1p Gea2p Rer1p Erd2p Cop1p Sec26p Sec27p Sec21p Ret2p Sec28p Ret3p, no gene assigned.
- YOR002W_mature_COPI_G1 [cytoplasm] → YOR002W_mature [endoplasmic reticulum]. YOR002W mature GLER COPI uncoating and fission Rer1p Ret2p Cop1p Sec27p Sec21p Bet1p, no gene assigned.
- YOR002W_mature [endoplasmic reticulum] → YOR002W_folding [endoplasmic reticulum membrane]. YOR002W_mature_GLER3_final demand, no gene assigned.
- YOR002W_folding [endoplasmic reticulum membrane] → r_4320_fwd_complex [cytoplasm]. r_4320_fwd_complex_formation, no gene assigned.
- YOR002W_folding [endoplasmic reticulum membrane] → r_4320_rvs_complex [cytoplasm]. r_4320_rvs_complex_formation, no gene assigned.
- YOR002W_folding [endoplasmic reticulum membrane] → r_4688_complex [cytoplasm]. r_4688_complex_formation, no gene assigned.
- 35 H2O [cytoplasm] + 35 ATP [cytoplasm] + YOR011W_translocate_3 [cytoplasm] → 35 H+ [cytoplasm] + 35 phosphate [cytoplasm] + 35 ADP [cytoplasm] + YOR011W [endoplasmic reticulum]. YOR011W_Post_translation_PSTA_sec_BIP_NEFS_complex, no gene assigned.
- 8 Ubiquitin_for_Transfer [cytoplasm] + YOR011W_misf_G5 [endoplasmic reticulum] → 8 Ubiquitin [cytoplasm] + YOR011W_misf_G6 [cytoplasm]. YOR011W_Survaliancecplx formation of misfoled protein_Yos9p_Hrd1p_Hrd3p, no gene assigned.
- YOR011W_COP_coated [endoplasmic reticulum] → YOR011W_COP_coated [cytoplasm]. YOR011W_COPII_common_ERGLA_Sec12p_Sar1p_Sec23p_Sec24p_Erv29p COPII formation, no gene assigned.
- H2O [cytoplasm] + GTP [cytoplasm] + YOR011W_COP_coated [cytoplasm] → H+ [cytoplasm] + phosphate [cytoplasm] + GDP [cytoplasm] + YOR011W [Golgi]. YOR011W_COPII_common_ERGLA_Ypt1p_Uso1p_bug1p_Bet3p_Bet5p_Trs20p_Trs23p_Trs31p_Trs33p COPII fusion, no gene assigned.
- H2O [cytoplasm] + GTP [cytoplasm] + YOR011W_mature [Golgi] → H+ [cytoplasm] + phosphate [cytoplasm] + GDP [cytoplasm] + YOR011W_folding [cell envelope]. YOR011W mature LDSV Arf1p Sec3p Sec5p Sec6p Sec8p Sec10p Sec15p Exo70p Exo84p Sec4p Chc1p Clc1p, no gene assigned.
- YOR011W_folding [cell envelope] → r_1146_2_fwd_complex [cytoplasm]. r_1146_2_fwd_complex_formation, no gene assigned.
- YOR011W_folding [cell envelope] → r_1146_2_rvs_complex [cytoplasm]. r_1146_2_rvs_complex_formation, no gene assigned.
- YOR011W_folding [cell envelope] → r_1147_2_fwd_complex [cytoplasm]. r_1147_2_fwd_complex_formation, no gene assigned.
- YOR011W_folding [cell envelope] → r_1147_2_rvs_complex [cytoplasm]. r_1147_2_rvs_complex_formation, no gene assigned.
- YOR011W_folding [cell envelope] → r_1148_2_fwd_complex [cytoplasm]. r_1148_2_fwd_complex_formation, no gene assigned.
- YOR011W_folding [cell envelope] → r_1148_2_rvs_complex [cytoplasm]. r_1148_2_rvs_complex_formation, no gene assigned.
- YOR011W_folding [cell envelope] → r_1161_2_fwd_complex [cytoplasm]. r_1161_2_fwd_complex_formation, no gene assigned.
- YOR011W_folding [cell envelope] → r_1161_2_rvs_complex [cytoplasm]. r_1161_2_rvs_complex_formation, no gene assigned.
- YOR011W_folding [cell envelope] → r_1162_2_fwd_complex [cytoplasm]. r_1162_2_fwd_complex_formation, no gene assigned.
- YOR011W_folding [cell envelope] → r_1162_2_rvs_complex [cytoplasm]. r_1162_2_rvs_complex_formation, no gene assigned.
- YOR011W_folding [cell envelope] → r_1225_2_fwd_complex [cytoplasm]. r_1225_2_fwd_complex_formation, no gene assigned.
- YOR011W_folding [cell envelope] → r_1225_2_rvs_complex [cytoplasm]. r_1225_2_rvs_complex_formation, no gene assigned.
- YOR011W_folding [cell envelope] → r_1278_2_fwd_complex [cytoplasm]. r_1278_2_fwd_complex_formation, no gene assigned.
- YOR011W_folding [cell envelope] → r_1278_2_rvs_complex [cytoplasm]. r_1278_2_rvs_complex_formation, no gene assigned.
- YOR011W_folding [cell envelope] → r_1760_2_fwd_complex [cytoplasm]. r_1760_2_fwd_complex_formation, no gene assigned.
- YOR011W_folding [cell envelope] → r_1760_2_rvs_complex [cytoplasm]. r_1760_2_rvs_complex_formation, no gene assigned.
- YOR011W_folding [cell envelope] → r_2107_2_fwd_complex [cytoplasm]. r_2107_2_fwd_complex_formation, no gene assigned.
- YOR011W_folding [cell envelope] → r_2107_2_rvs_complex [cytoplasm]. r_2107_2_rvs_complex_formation, no gene assigned.
- YOR040W_peptide [cytoplasm] → YOR040W_peptide [mitochondrion]. Importing YOR040W into m, no gene assigned.
- YOR040W_subunit [mitochondrion] → YOR040W_subunit [cytoplasm]. export YOR040W subunit from m, no gene assigned.
- YOR065W_peptide [cytoplasm] → YOR065W_peptide [mitochondrion]. Importing YOR065W into m, no gene assigned.
- YOR065W_subunit [mitochondrion] → YOR065W_subunit [cytoplasm]. export YOR065W subunit from m, no gene assigned.
- 14 H2O [cytoplasm] + 14 ATP [cytoplasm] + YOR067C_translocate_3 [cytoplasm] → 14 H+ [cytoplasm] + 14 phosphate [cytoplasm] + 14 ADP [cytoplasm] + YOR067C [endoplasmic reticulum]. YOR067C_Post_translation_PSTA_sec_BIP_NEFS_complex, no gene assigned.
- 8 Ubiquitin_for_Transfer [cytoplasm] + YOR067C_misf_G5 [endoplasmic reticulum] → 8 Ubiquitin [cytoplasm] + YOR067C_misf_G6 [cytoplasm]. YOR067C_ERADM_sec_Sbh1p_Sss1p_Ssh1p_Cdc48p_Ubx2p_Ufd1p_Npl4p_complex, no gene assigned.
- YOR067C_COP_coated [endoplasmic reticulum] → YOR067C_COP_coated [cytoplasm]. YOR067C_COPII_common_ERGLA_Sec12p_Sar1p_Sec23p_Sec24p_Erv29p COPII formation, no gene assigned.
- H2O [cytoplasm] + GTP [cytoplasm] + YOR067C_COP_coated [cytoplasm] → H+ [cytoplasm] + phosphate [cytoplasm] + GDP [cytoplasm] + YOR067C [Golgi]. YOR067C_COPII_common_ERGLA_Ypt1p_Uso1p_bug1p_Bet3p_Bet5p_Trs20p_Trs23p_Trs31p_Trs33p COPII fusion, no gene assigned.
- 2 H2O [cytoplasm] + 2 GTP [cytoplasm] + YOR067C_mature [Golgi] → 2 H+ [cytoplasm] + 2 phosphate [cytoplasm] + 2 GDP [cytoplasm] + YOR067C_mature_COPI_G1 [cytoplasm]. YOR067C mature GLER COPI formation Arf1p Gea1p Gea2p Rer1p Erd2p Cop1p Sec26p Sec27p Sec21p Ret2p Sec28p Ret3p, no gene assigned.
- YOR067C_mature_COPI_G1 [cytoplasm] → YOR067C_mature [endoplasmic reticulum]. YOR067C mature GLER COPI uncoating and fission Rer1p Ret2p Cop1p Sec27p Sec21p Bet1p, no gene assigned.
- YOR067C_mature [endoplasmic reticulum] → YOR067C_folding [endoplasmic reticulum membrane]. YOR067C_mature_GLER3_final demand, no gene assigned.
- YOR067C_folding [endoplasmic reticulum membrane] → r_4321_fwd_complex [cytoplasm]. r_4321_fwd_complex_formation, no gene assigned.
- YOR067C_folding [endoplasmic reticulum membrane] → r_4321_rvs_complex [cytoplasm]. r_4321_rvs_complex_formation, no gene assigned.
- YOR067C_folding [endoplasmic reticulum membrane] → r_4689_complex [cytoplasm]. r_4689_complex_formation, no gene assigned.
- 15 H2O [cytoplasm] + 15 ATP [cytoplasm] + YOR071C_translocate_3 [cytoplasm] → 15 H+ [cytoplasm] + 15 phosphate [cytoplasm] + 15 ADP [cytoplasm] + YOR071C [endoplasmic reticulum]. YOR071C_Post_translation_PSTA_sec_BIP_NEFS_complex, no gene assigned.
- 8 Ubiquitin_for_Transfer [cytoplasm] + YOR071C_misf_G5 [endoplasmic reticulum] → 8 Ubiquitin [cytoplasm] + YOR071C_misf_G6 [cytoplasm]. YOR071C_Survaliancecplx formation of misfoled protein_Yos9p_Hrd1p_Hrd3p, no gene assigned.
- YOR071C_COP_coated [endoplasmic reticulum] → YOR071C_COP_coated [cytoplasm]. YOR071C_COPII_common_ERGLA_Sec12p_Sar1p_Sec23p_Sec24p_Erv29p COPII formation, no gene assigned.
- H2O [cytoplasm] + GTP [cytoplasm] + YOR071C_COP_coated [cytoplasm] → H+ [cytoplasm] + phosphate [cytoplasm] + GDP [cytoplasm] + YOR071C [Golgi]. YOR071C_COPII_common_ERGLA_Ypt1p_Uso1p_bug1p_Bet3p_Bet5p_Trs20p_Trs23p_Trs31p_Trs33p COPII fusion, no gene assigned.
- H2O [cytoplasm] + GTP [cytoplasm] + YOR071C_mature [Golgi] → H+ [cytoplasm] + phosphate [cytoplasm] + GDP [cytoplasm] + YOR071C_folding [cell envelope]. YOR071C mature LDSV Arf1p Sec3p Sec5p Sec6p Sec8p Sec10p Sec15p Exo70p Exo84p Sec4p Chc1p Clc1p, no gene assigned.
- YOR071C_folding [cell envelope] → r_1270_2_complex [cytoplasm]. r_1270_2_complex_formation, no gene assigned.
- YOR074C_peptide [cytoplasm] → YOR074C_peptide [nucleus]. Importing YOR074C into n, no gene assigned.
- YOR074C_subunit [nucleus] → YOR074C_subunit [cytoplasm]. export YOR074C subunit from n, no gene assigned.
- 19 H2O [cytoplasm] + 19 ATP [cytoplasm] + YOR081C_translocate_3 [cytoplasm] → 19 H+ [cytoplasm] + 19 phosphate [cytoplasm] + 19 ADP [cytoplasm] + YOR081C [endoplasmic reticulum]. YOR081C_Post_translation_PSTA_sec_BIP_NEFS_complex, no gene assigned.
- 8 Ubiquitin_for_Transfer [cytoplasm] + YOR081C_M9_misf_G5 [endoplasmic reticulum] → 8 Ubiquitin [cytoplasm] + YOR081C_M9_misf_G6 [cytoplasm]. YOR081C_M9_Survaliancecplx formation of misfoled protein_Yos9p_Hrd1p_Hrd3p, no gene assigned.
- YOR081C_M9_misf_G6 [cytoplasm] → 20 N-acetyl-alpha-D-glucosamine 1-phosphate [cytoplasm] + 70 D-mannose [endoplasmic reticulum] + YOR081C_misfolding [cytoplasm]. YOR081C M9 ERAD sec Dsk2p Rad23p Png1p Uba1p complex, no gene assigned.
- YOR081C_M8_COP_coated [endoplasmic reticulum] → YOR081C_M8_COP_coated [cytoplasm]. YOR081C_M8_COPII_common_ERGLA_Sec12p_Sar1p_Sec23p_Sec24p_Erv29p COPII formation, no gene assigned.
- H2O [cytoplasm] + GTP [cytoplasm] + YOR081C_M8_COP_coated [cytoplasm] → H+ [cytoplasm] + phosphate [cytoplasm] + GDP [cytoplasm] + YOR081C_M8 [Golgi]. YOR081C_M8_COPII_common_ERGLA_Ypt1p_Uso1p_bug1p_Bet3p_Bet5p_Trs20p_Trs23p_Trs31p_Trs33p COPII fusion, no gene assigned.
- YOR081C_M8_GNG_G4_mature [Golgi] → YOR081C_folding [cytoplasm]. YOR081C M8 GNG G4 mature transportFromGolgiToOthercompartment, no gene assigned.
- YOR095C_peptide [cytoplasm] → YOR095C_peptide [nucleus]. Importing YOR095C into n, no gene assigned.
- YOR095C_subunit [nucleus] → YOR095C_subunit [cytoplasm]. export YOR095C subunit from n, no gene assigned.
- H2O [cytoplasm] + YOR099W_translocate_3 [cytoplasm] → YOR099W [endoplasmic reticulum] + YOR099W_sp [endoplasmic reticulum]. YOR099W Signal peptidase, no gene assigned.
- YOR099W_sp [endoplasmic reticulum] → YOR099W_sp [cytoplasm]. YOR099W_export sp to cytosol, no gene assigned.
- 8 Ubiquitin_for_Transfer [cytoplasm] + YOR099W_M9_misf_G5 [endoplasmic reticulum] → 8 Ubiquitin [cytoplasm] + YOR099W_M9_misf_G6 [cytoplasm]. YOR099W_M9_Survaliancecplx formation of misfoled protein_Yos9p_Hrd1p_Hrd3p, no gene assigned.
- YOR099W_M9_misf_G6 [cytoplasm] → 2 N-acetyl-alpha-D-glucosamine 1-phosphate [cytoplasm] + 7 D-mannose [endoplasmic reticulum] + YOR099W_misfolding [cytoplasm]. YOR099W M9 ERAD sec Dsk2p Rad23p Png1p Uba1p complex, no gene assigned.
- YOR099W_M8_COP_coated [endoplasmic reticulum] → YOR099W_M8_COP_coated [cytoplasm]. YOR099W_M8_COPII_common_ERGLA_Sec12p_Sar1p_Sec23p_Sec24p_Erv29p COPII formation, no gene assigned.
- H2O [cytoplasm] + GTP [cytoplasm] + YOR099W_M8_COP_coated [cytoplasm] → H+ [cytoplasm] + phosphate [cytoplasm] + GDP [cytoplasm] + YOR099W_M8 [Golgi]. YOR099W_M8_COPII_common_ERGLA_Ypt1p_Uso1p_bug1p_Bet3p_Bet5p_Trs20p_Trs23p_Trs31p_Trs33p COPII fusion, no gene assigned.
- YOR099W_M8_GNG_G4_mature [Golgi] → YOR099W_folding [Golgi membrane]. YOR099W M8 GNG G4 mature transportFromGolgiToOthercompartment, no gene assigned.
- YOR099W_folding [Golgi membrane] → r_0192_7_complex [cytoplasm]. r_0192_7_complex_formation, no gene assigned.
- YOR100C_peptide [cytoplasm] → YOR100C_peptide [mitochondrion]. Importing YOR100C into m, no gene assigned.
- YOR100C_subunit [mitochondrion] → YOR100C_subunit [cytoplasm]. export YOR100C subunit from m, no gene assigned.
- YOR108W_peptide [cytoplasm] → YOR108W_peptide [mitochondrion]. Importing YOR108W into m, no gene assigned.
- YOR108W_subunit [mitochondrion] → YOR108W_subunit [cytoplasm]. export YOR108W subunit from m, no gene assigned.
- YOR125C_peptide [cytoplasm] → YOR125C_peptide [mitochondrion]. Importing YOR125C into m, no gene assigned.
- YOR125C_subunit [mitochondrion] → YOR125C_subunit [cytoplasm]. export YOR125C subunit from m, no gene assigned.
- YOR130C_peptide [cytoplasm] → YOR130C_peptide [mitochondrion]. Importing YOR130C into m, no gene assigned.
- YOR130C_subunit [mitochondrion] → YOR130C_subunit [cytoplasm]. export YOR130C subunit from m, no gene assigned.
- YOR136W_peptide [cytoplasm] → YOR136W_peptide [mitochondrion]. Importing YOR136W into m, no gene assigned.